# Cardiolipin Biosynthesis CL(a-13:0/i-18:0/i-20:0/18:2(9Z,11Z)) (SMP0047441, PW048347)

Organism: Homo sapiens
Category: Disease

## Summary
Cardiolipin (CL) is an important component of the inner mitochondrial membrane where it constitutes about 20% of the total lipid composition. It is essential for the optimal function of numerous enzymes that are involved in mitochondrial energy metabolism. (Wikipedia) Cardiolipin biosynthesis occurs mainly in the mitochondria, but there also exists an alternative synthesis route for CDP-diacylglycerol that takes place in the endoplasmic reticulum. This second route may supplement this pathway. All membrane-localized enzymes are coloured dark green in the image. First, dihydroxyacetone phosphate (or glycerone phosphate) from glycolysis is used by the cytosolic enzyme glycerol-3-phosphate dehydrogenase [NAD(+)] to synthesize sn-glycerol 3-phosphate. Second, the mitochondrial outer membrane enzyme glycerol-3-phosphate acyltransferase esterifies an acyl-group to the sn-1 position of sn-glycerol 3-phosphate to form 1-acyl-sn-glycerol 3-phosphate (lysophosphatidic acid or LPA). Third, the enzyme 1-acyl-sn-glycerol-3-phosphate acyltransferase converts LPA into phosphatidic acid (PA or 1,2-diacyl-sn-glycerol 3-phosphate) by esterifying an acyl-group to the sn-2 position of the glycerol backbone. PA is then transferred to the inner mitochondrial membrane to continue cardiolipin synthesis. Fourth, magnesium-dependent phosphatidate cytidylyltransferase catalyzes the conversion of PA into CDP-diacylglycerol. Fifth, CDP-diacylglycerol--glycerol-3-phosphate 3-phosphatidyltransferase synthesizes phosphatidylglycerophosphate (PGP). Sixth, phosphatidylglycerophosphatase and protein-tyrosine phosphatase dephosphorylates PGP to form phosphatidylglycerol (PG). Last, cardiolipin synthase catalyzes the synthesis of cardiolipin by transferring a phosphatidyl group from a second CDP-diacylglycerol to PG. It requires a divalent metal cation cofactor. Newly synthesized cardiolipins undergo remodeling, a process carried out by the enzyme tafazzin. A mutated tafazzin gene disrupts this post-synthetic remodeling and causes Barth syndrome (BTHS), an X-linked human disease (PMID: 16973164). BTHS patients seem to lack acyl specificity and consequently, many potential cardiolipin species can exist (PMID: 16226238).

## Proteins
Phosphatidate cytidylyltransferase 2 (CDS2, O95674); Cardiolipin synthase (CRLS1, Q9UJA2); CDP-diacylglycerol--glycerol-3-phosphate 3-phosphatidyltransferase, mitochondrial (PGS1, Q32NB8); Glycerol-3-phosphate acyltransferase 1, mitochondrial (GPAM, Q9HCL2); Glycerol-3-phosphate dehydrogenase [NAD(+)], cytoplasmic (GPD1, P21695); Phosphatidylglycerophosphatase and protein-tyrosine phosphatase 1 (PTPMT1, Q8WUK0); 1-acyl-sn-glycerol-3-phosphate acyltransferase epsilon (AGPAT5, Q9NUQ2)

## Metabolites
Anteisotridecanoyl-CoA; CDP-DG(a-13:0/i-18:0); CDP-DG(i-20:0/18:2(9Z,11Z)); CL(a-13:0/i-18:0/i-20:0/18:2(9Z,11Z)); Coenzyme A; Cytidine monophosphate; Cytidine triphosphate; Dihydroxyacetone phosphate; Glycerol 3-phosphate; Hydrogen Ion; Isooctadecanoyl-CoA; LPA(a-13:0/0:0); NAD; NADH; PA(a-13:0/i-18:0); PG(a-13:0/i-18:0); PGP(a-13:0/i-18:0); Phosphate; Pyrophosphate; Water

## Reactions
1. NADH + Dihydroxyacetone phosphate + Hydrogen Ion => NAD + Glycerol 3-phosphate; catalyst: Glycerol-3-phosphate dehydrogenase [NAD(+)], cytoplasmic (GPD1)
2. Anteisotridecanoyl-CoA + Glycerol 3-phosphate => Coenzyme A + LPA(a-13:0/0:0); catalyst: Glycerol-3-phosphate acyltransferase 1, mitochondrial (GPAM)
3. Isooctadecanoyl-CoA + LPA(a-13:0/0:0) => Coenzyme A + PA(a-13:0/i-18:0); catalyst: 1-acyl-sn-glycerol-3-phosphate acyltransferase epsilon (AGPAT5)
4. Cytidine triphosphate + PA(a-13:0/i-18:0) => CDP-DG(a-13:0/i-18:0) + Pyrophosphate; catalyst: Phosphatidate cytidylyltransferase 2 (CDS2); EC 2.7.7.41
5. CDP-DG(a-13:0/i-18:0) + Glycerol 3-phosphate => Cytidine monophosphate + PGP(a-13:0/i-18:0); catalyst: CDP-diacylglycerol--glycerol-3-phosphate 3-phosphatidyltransferase, mitochondrial (PGS1); EC 2.7.8.5
6. Water + PGP(a-13:0/i-18:0) => PG(a-13:0/i-18:0) + Phosphate; catalyst: Phosphatidylglycerophosphatase and protein-tyrosine phosphatase 1 (PTPMT1)
7. PG(a-13:0/i-18:0) + CDP-DG(i-20:0/18:2(9Z,11Z)) => Cytidine monophosphate + CL(a-13:0/i-18:0/i-20:0/18:2(9Z,11Z)); catalyst: Cardiolipin synthase (CRLS1)

## Linked pathways
Glycolysis via Dihydroxyacetone phosphate

## References
PMID 16678169, PMID 21173190, PMID 22409430, PMID 18238778, PMID 16460752, PMID 24549054, PMID 7772607, PMID 14702039, PMID 17974005